AU3 (SystemsBioinformatics/pub-data): map00780
Organism: Lactiplantibacillus plantarum WCFS1
42 reactions and 17 genes.

1. Enoyl-[acyl-carrier-protein] reductase (NADPH) (n-C12:1) (EAR121y), EC 1.3.1.10
   NADPH + H+ + Trans-3-cis-5-dodecenoyl-[acyl-carrier protein] => Cis-dodec-5-enoyl-[acyl-carrier protein] (n-C12:1) + NADP+  (cytosol)
   Genes: lp_1681

2. 3-oxoacyl-[acyl-carrier-protein] synthase (n-C14:1) (3OAS141), EC 2.3.1.41
   Cis-dodec-5-enoyl-[acyl-carrier protein] (n-C12:1) + H+ + Malonyl-[acyl-carrier protein] => Acyl carrier protein + CO2 + 3-oxo-cis-myristol-7-eoyl-[acyl-carrier protein]  (cytosol)
   Genes: (lp_1675) or (lp_0588) or (lp_1671)

3. 3-oxoacyl-[acyl-carrier-protein] reductase (n-C14:1) (3OAR141), EC 1.1.1.100
   NADPH + H+ + 3-oxo-cis-myristol-7-eoyl-[acyl-carrier protein] => (R)-3-hydroxy-cis-myristol-7-eoyl-[acyl-carrier protein] + NADP+  (cytosol)
   Genes: (lp_1674) or (lp_3033) or (lp_0364) or (lp_1668) or (lp_2568) or (lp_2089)

4. Enoyl-[acyl-carrier-protein] reductase (NADPH) (n-C16:1) (EAR161y), EC 1.3.1.10
   H+ + NADPH + Trans-3-cis-9-palmitoleoyl-[acyl-carrier protein] => Cis-hexadec-9-enoyl-[acyl-carrier protein] (n-C16:1) + NADP+  (cytosol)
   Genes: lp_1681

5. 3-oxoacyl-[acyl-carrier-protein] synthase (n-C18:1) (3OAS181), EC 2.3.1.179
   H+ + Malonyl-[acyl-carrier protein] + Cis-hexadec-9-enoyl-[acyl-carrier protein] (n-C16:1) => Acyl carrier protein + CO2 + 3-oxo-cis-vacc-11-enoyl-[acyl-carrier protein]  (cytosol)
   Genes: (lp_1675) or (lp_0588) or (lp_1671)

6. 3-oxoacyl-[acyl-carrier-protein] reductase (n-C18:1) (3OAR181), EC 1.1.1.100
   3-oxo-cis-vacc-11-enoyl-[acyl-carrier protein] + H+ + NADPH => NADP+ + (R)-3-hydroxy-cis-vacc-11-enoyl-[acyl-carrier protein]  (cytosol)
   Genes: (lp_0364) or (lp_1668) or (lp_2568) or (lp_2089) or (lp_1674) or (lp_3033)

7. 3-hydroxyacyl-[acyl-carrier-protein] dehydratase (n-C14:0) (3HAD140), EC 2.3.1.-, 2.3.1.85, 2.3.1.86
   (R)-3-Hydroxytetradecanoyl-[acyl-carrier protein] => Trans-Tetradec-2-enoyl-[acyl-carrier protein] + H2O  (cytosol)
   Genes: lp_1670

8. 3-hydroxyacyl-[acyl-carrier-protein] dehydratase (n-C10:0) (3HAD100), EC 2.3.1.-, 2.3.1.85, 2.3.1.86
   (R)-3-Hydroxydecanoyl-[acyl-carrier protein] => H2O + Trans-Dec-2-enoyl-[acyl-carrier protein]  (cytosol)
   Genes: lp_1670

9. 3-Oxo-glutaryl-[ACP] methyl ester dehydratase (OGMEACPD), EC 4.2.1.59
   3-Hydroxyglutaryl-[acyl-carrier protein] methyl ester => Enoylglutaryl-[acyl-carrier protein] methyl ester + H2O  (cytosol)
   Genes: lp_1670

10. Enoylglutaryl-[ACP] methyl ester reductase (EGMEACPR), EC 1.3.1.10
   Enoylglutaryl-[acyl-carrier protein] methyl ester + NADPH + H+ => NADP+ + Glutaryl-[acyl-carrier protein] methyl ester  (cytosol)
   Genes: lp_1681

11. B-ketoacyl synthetase (Iso-C17:0) (KAS11), EC 2.3.1.41
   17 H+ + Isovaleryl-CoA + 12 NADPH + 6 Malonyl CoA C24H33N7O19P3S => 5 H2O + 7 CoA + 6 CO2 + 12 NADP+ + Fatty acid (Iso-C17:0)  (cytosol)
   Genes: (lp_1671 and lp_1675) or (lp_1671 and lp_0588) or (lp_0588 and lp_1675) or (lp_0588)

12. B-ketoacyl synthetase (Anteiso-C17:1) (KAS10), EC 2.3.1.41
   16 H+ + 6 Malonyl CoA C24H33N7O19P3S + 11 NADPH + 2-Methylbutanoyl-CoA => 11 NADP+ + 5 H2O + 7 CoA + Fatty acid (Anteiso-C17:1) + 6 CO2  (cytosol)
   Genes: (lp_1671 and lp_1675) or (lp_1671 and lp_0588) or (lp_0588 and lp_1675) or (lp_0588)

13. B-ketoacyl synthetase (octadecanoate) (KAS13), EC 2.3.1.41
   8 Malonyl CoA C24H33N7O19P3S + 16 NADPH + Acetyl-CoA + 23 H+ => 16 NADP+ + 8 CO2 + 9 CoA + Octadecanoate (n-C18:0) + 7 H2O  (cytosol)
   Genes: (lp_1671 and lp_1675) or (lp_1671 and lp_0588) or (lp_0588 and lp_1675) or (lp_0588)

14. B-ketoacyl synthetase (Anteiso-C17:0) (KAS12), EC 2.3.1.41
   12 NADPH + 6 Malonyl CoA C24H33N7O19P3S + 17 H+ + 2-Methylbutanoyl-CoA => 5 H2O + 12 NADP+ + 7 CoA + 6 CO2 + Fatty acid (Anteiso-C17:0)  (cytosol)
   Genes: (lp_1671 and lp_1675) or (lp_1671 and lp_0588) or (lp_0588 and lp_1675) or (lp_0588)

15. Enoyl-[acyl-carrier-protein] reductase (NADPH) (n-C18:1) (EAR181y), EC 1.3.1.10
   H+ + Trans-3-cis-11-vacceoyl-[acyl-carrier protein] + NADPH => Cis-octadec-11-enoyl-[acyl-carrier protein] (n-C18:1) + NADP+  (cytosol)
   Genes: lp_1681

16. 3-hydroxyacyl-[acyl-carrier-protein] dehydratase (n-C8:0) (3HAD80), EC 2.3.1.-, 2.3.1.85, 2.3.1.86
   (R)-3-Hydroxyoctanoyl-[acyl-carrier protein] => H2O + Trans-Oct-2-enoyl-[acyl-carrier protein]  (cytosol)
   Genes: lp_1670

17. 3-oxoacyl-[acyl-carrier-protein] reductase (n-C4:0) (3OAR40), EC 1.1.1.100
   H+ + Acetoacetyl-ACP + NADPH <=> (3R)-3-Hydroxyacyl-[acyl-carrier protein] + NADP+  (cytosol)
   Genes: (lp_0364) or (lp_1668) or (lp_2568) or (lp_2089) or (lp_1674) or (lp_3033)

18. 3-hydroxyacyl-[acyl-carrier-protein] dehydratase (n-C12:0) (3HAD120), EC 2.3.1.-, 2.3.1.85, 2.3.1.86
   (R)-3-Hydroxydodecanoyl-[acyl-carrier protein] => H2O + Trans-Dodec-2-enoyl-[acyl-carrier protein]  (cytosol)
   Genes: lp_1670

19. 3-Oxo-pimeloyl-[ACP] methyl ester dehydratase (OPMEACPD), EC 4.2.1.59
   3-Hydroxypimeloyl-[acyl-carrier protein] methyl ester => H2O + Enoylpimeloyl-[acyl-carrier protein] methyl ester  (cytosol)
   Genes: lp_1670

20. Enoylpimeloyl-[ACP] methyl ester reductase (EPMEACPR), EC 1.3.1.10
   Enoylpimeloyl-[acyl-carrier protein] methyl ester + NADPH + H+ => Pimeloyl-[acyl-carrier protein] methyl ester + NADP+  (cytosol)
   Genes: lp_1681

21. Pimeloyl-[ACP] methyl ester esterase (PMEACPE), EC 3.1.1.85
   H2O + Pimeloyl-[acyl-carrier protein] methyl ester => Methanol + Pimeloyl-[acyl-carrier protein]  (cytosol)
   Genes: lp_0122

22. 3-hydroxyacyl-[acyl-carrier-protein] dehydratase (n-C6:0) (3HAD60), EC 2.3.1.-, 2.3.1.85, 2.3.1.86
   (R)-3-Hydroxyhexanoyl-[acyl-carrier protein] => Trans-Hex-2-enoyl-[acyl-carrier protein] + H2O  (cytosol)
   Genes: lp_1670

23. Enoyl-[acyl-carrier-protein] reductase (NADPH) (n-C14:1) (EAR141y), EC 1.3.1.10
   NADPH + H+ + Trans-3-cis-7-myristoleoyl-[acyl-carrier protein] => Cis-tetradec-7-enoyl-[acyl-carrier protein] (n-C14:1) + NADP+  (cytosol)
   Genes: lp_1681

24. 3-oxoacyl-[acyl-carrier-protein] synthase (n-C16:1) (3OAS161), EC 2.3.1.41
   H+ + Malonyl-[acyl-carrier protein] + Cis-tetradec-7-enoyl-[acyl-carrier protein] (n-C14:1) => CO2 + 3-oxo-cis-palm-9-eoyl-[acyl-carrier protein] + Acyl carrier protein  (cytosol)
   Genes: (lp_1675) or (lp_0588) or (lp_1671)

25. 3-oxoacyl-[acyl-carrier-protein] reductase (n-C16:1) (3OAR161), EC 1.1.1.100
   H+ + 3-oxo-cis-palm-9-eoyl-[acyl-carrier protein] + NADPH => NADP+ + (R)-3-hydroxy-cis-palm-9-eoyl-[acyl-carrier protein]  (cytosol)
   Genes: (lp_0364) or (lp_1668) or (lp_2568) or (lp_2089) or (lp_1674) or (lp_3033)

26. Biotin sulfoxide reductase (BSORy), EC 1.-.-.-
   NADPH + D-biotin d-sulfoxide + H+ => Biotin + NADP+ + H2O  (cytosol)
   Genes: lp_1497

27. Biotin acetyl CoA carboxylase ligase (BACCL), EC 6.2.1.11, 6.3.4.10, 6.3.4.11
   Biotin + H+ + ATP C10H12N5O13P3 => Diphosphate + Biotinyl 5 AMP C20H27N7O9PS  (cytosol)
   Genes: (lp_0337) or (lp_0854)

28. Adenosylmethionine-8-amino-7-oxononanoate transaminase (AMAOTr), EC 2.6.1.62
   S-Adenosyl-L-methionine + 8-Amino-7-oxononanoate <=> 7,8-Diaminononanoate + S-Adenosyl-4-methylthio-2-oxobutanoate  (cytosol)
   Genes: (lp_1721) or (lp_0531)

29. 3-oxoacyl-[acyl-carrier-protein] synthase (n-C12:1) (3OAS121), EC 2.3.1.41
   Malonyl-[acyl-carrier protein] + H+ + Cis-dec-3-enoyl-[acyl-carrier protein] (n-C10:1) => Acyl carrier protein + 3-oxo-cis-dodec-5-enoyl-[acyl-carrier protein] + CO2  (cytosol)
   Genes: (lp_1675) or (lp_0588) or (lp_1671)

30. 3-oxoacyl-[acyl-carrier-protein] reductase (n-C12:1) (3OAR121), EC 1.1.1.100
   H+ + 3-oxo-cis-dodec-5-enoyl-[acyl-carrier protein] + NADPH => (R)-3-hydroxy-cis-dodec-5-enoyl-[acyl-carrier protein] + NADP+  (cytosol)
   Genes: (lp_0364) or (lp_1668) or (lp_2568) or (lp_2089) or (lp_1674) or (lp_3033)

31. Enoyl-[acyl-carrier-protein] reductase (NADPH) (n-C18:0) (EAR180y), EC 1.3.1.10
   Trans-octadec-2-enoyl-[acyl-carrier protein] + NADPH + H+ => NADP+ + Octadecanoyl-ACP (n-C18:0ACP)  (cytosol)
   Genes: lp_1681

32. B-ketoacyl synthetase (Iso-C17:1) (KAS9), EC 2.3.1.41
   Isovaleryl-CoA + 11 NADPH + 16 H+ + 6 Malonyl CoA C24H33N7O19P3S => 5 H2O + 6 CO2 + 11 NADP+ + Fatty acid (Iso-C17:1) + 7 CoA  (cytosol)
   Genes: (lp_1671 and lp_1675) or (lp_1671 and lp_0588) or (lp_0588 and lp_1675) or (lp_0588)

33. B-ketoacyl synthetase (Iso-C16:1) (KAS5), EC 2.3.1.41
   6 Malonyl CoA C24H33N7O19P3S + 16 H+ + 11 NADPH + Isobutyryl-CoA => 6 CO2 + 5 H2O + 7 CoA + 11 NADP+ + Fatty acid (Iso-C16:1)  (cytosol)
   Genes: (lp_1671 and lp_1675) or (lp_1671 and lp_0588) or (lp_0588 and lp_1675) or (lp_0588)

34. B-ketoacyl synthetase (Anteiso-C15:0) (KAS4), EC 2.3.1.41
   5 Malonyl CoA C24H33N7O19P3S + 10 NADPH + 14 H+ + 2-Methylbutanoyl-CoA => 5 CO2 + 4 H2O + 6 CoA + 10 NADP+ + Fatty acid (Anteiso-C15:0)  (cytosol)
   Genes: (lp_1671 and lp_1675) or (lp_1671 and lp_0588) or (lp_0588 and lp_1675) or (lp_0588)

35. B-ketoacyl synthetase (Iso-C16:0) (KAS6), EC 2.3.1.41
   6 Malonyl CoA C24H33N7O19P3S + Isobutyryl-CoA + 12 NADPH + 17 H+ => 5 H2O + 12 NADP+ + 6 CO2 + 7 CoA + Fatty acid (iso-C16:0)  (cytosol)
   Genes: (lp_1671 and lp_1675) or (lp_1671 and lp_0588) or (lp_0588 and lp_1675) or (lp_0588)

36. B-ketoacyl synthetase (Iso-C14:0) (KAS1), EC 2.3.1.41
   10 NADPH + Isobutyryl-CoA + 5 Malonyl CoA C24H33N7O19P3S + 14 H+ => 6 CoA + 10 NADP+ + 4 H2O + Fatty acid (Iso-C14:0) + 5 CO2  (cytosol)
   Genes: (lp_1671 and lp_1675) or (lp_1671 and lp_0588) or (lp_0588 and lp_1675) or (lp_0588)

37. B-ketoacyl synthetase (Iso-C15:0) (KAS3), EC 2.3.1.41
   Isovaleryl-CoA + 14 H+ + 5 Malonyl CoA C24H33N7O19P3S + 10 NADPH => Fatty acid (Iso-C15:0) + 10 NADP+ + 5 CO2 + 6 CoA + 4 H2O  (cytosol)
   Genes: (lp_1671 and lp_1675) or (lp_1671 and lp_0588) or (lp_0588 and lp_1675) or (lp_0588)

38. B-ketoacyl synthetase (n-C14:0) (KAS2), EC 2.3.1.41
   Acetyl-CoA + 6 Malonyl CoA C24H33N7O19P3S + 17 H+ + 12 NADPH => 5 H2O + 12 NADP+ + 6 CO2 + 7 CoA + Tetradecanoate (n-C14:0)  (cytosol)
   Genes: (lp_1671 and lp_1675) or (lp_1671 and lp_0588) or (lp_0588 and lp_1675) or (lp_0588)

39. 3-hydroxyacyl-[acyl-carrier-protein] dehydratase (n-C16:0) (3HAD160), EC 2.3.1.-, 2.3.1.85, 2.3.1.86
   R-3-hydroxypalmitoyl-[acyl-carrier protein] => Trans-Hexadec-2-enoyl-[acyl-carrier protein] + H2O  (cytosol)
   Genes: lp_1670

40. Enoyl-[acyl-carrier-protein] reductase (NADPH) (n-C16:0) (EAR160y), EC 1.3.1.10
   H+ + NADPH + Trans-Hexadec-2-enoyl-[acyl-carrier protein] => NADP+ + Palmitoyl-ACP (n-C16:0ACP)  (cytosol)
   Genes: lp_1681

41. 3-oxoacyl-[acyl-carrier-protein] synthase (n-C18:0) (3OAS180), EC 2.3.1.41
   Palmitoyl-ACP (n-C16:0ACP) + H+ + Malonyl-[acyl-carrier protein] => Acyl carrier protein + 3-Oxooctadecanoyl-[acyl-carrier protein] + CO2  (cytosol)
   Genes: (lp_1675) or (lp_0588) or (lp_1671)

42. 3-oxoacyl-[acyl-carrier-protein] reductase (n-C18:0) (3OAR180), EC 1.1.1.100
   3-Oxooctadecanoyl-[acyl-carrier protein] + H+ + NADPH <=> (R)-3-Hydroxyoctadecanoyl-[acyl-carrier protein] + NADP+  (cytosol)
   Genes: (lp_1674) or (lp_3033) or (lp_0364) or (lp_1668) or (lp_2568) or (lp_2089)

Genes: lp_1681, lp_1675, lp_0588, lp_1671, lp_1674, lp_3033, lp_0364, lp_1668, lp_2568, lp_2089, lp_1670, lp_0122, lp_1497, lp_1721, lp_0531, lp_0337, lp_0854